One subsystem of EMBL GEMs Sellimonas intestinalis BR72, a genome-scale metabolic model of Sellimonas intestinalis BR72: 72 reactions and 39 genes.
The model file names no subsystems; reactions are grouped by the subsystem or pathway that their identifiers have in BiGG, VMH, KEGG or MetaCyc, so a group may be only a fragment of its pathway.

1. Adenosine deaminase, EC 3.5.4.4
   Adenosine + H+ + H2O => Inosine + Ammonium  (cytosol)
   Genes: add

2. Purine-nucleoside phosphorylase (Inosine), EC 2.4.2.15
   Inosine + Phosphate <=> Hypoxanthine + Alpha-D-Ribose 1-phosphate  (cytosol)
   Genes: ACI3DL_RS12570

3. Hypoxanthine dehydrogenase, EC 1.17.1.4
   H2O + Hypoxanthine + NAD+ => H+ + NADH + Xanthine  (cytosol)
   Genes: ACI3DL_RS07290 or ACI3DL_RS07270

4. Purine-nucleoside phosphorylase (Xanthosine), EC 2.4.2.1
   Phosphate + Xanthosine <=> Alpha-D-Ribose 1-phosphate + Xanthine  (cytosol)
   Genes: ACI3DL_RS12570

5. Purine-nucleoside phosphorylase (Adenosine), EC 2.4.2.1
   Adenosine + Phosphate <=> Adenine + Alpha-D-Ribose 1-phosphate  (cytosol)
   Genes: ACI3DL_RS12570

6. Adenine deaminase, EC 3.5.4.2
   Adenine + H+ + H2O => Hypoxanthine + Ammonium  (cytosol)
   Genes: ACI3DL_RS01680 or ade

7. Hypoxanthine phosphoribosyltransferase (Hypoxanthine), EC 2.4.2.8
   Hypoxanthine + 5-Phospho-alpha-D-ribose 1-diphosphate => IMP + Diphosphate  (cytosol)
   Genes: hpt

8. Purine-nucleoside phosphorylase (Deoxyinosine), EC 2.4.2.4
   Deoxyinosine + Phosphate <=> 2-Deoxy-D-ribose 1-phosphate + Hypoxanthine  (cytosol)
   Genes: ACI3DL_RS12570

9. Deoxyuridine phosphorylase, EC 2.4.2.4
   Deoxyuridine + Phosphate <=> 2-Deoxy-D-ribose 1-phosphate + Uracil  (cytosol)
   Genes: ACI3DL_RS12570

10. Purine-nucleoside phosphorylase (Deoxyadenosine), EC 2.4.2.1
   Deoxyadenosine + Phosphate <=> 2-Deoxy-D-ribose 1-phosphate + Adenine  (cytosol)
   Genes: ACI3DL_RS12570

11. Purine-nucleoside phosphorylase (Deoxyguanosine), EC 2.4.2.4
   Deoxyguanosine + Phosphate <=> 2-Deoxy-D-ribose 1-phosphate + Guanine  (cytosol)
   Genes: ACI3DL_RS12570

12. Guanine deaminase, EC 3.5.4.3
   Guanine + H+ + H2O => Ammonium + Xanthine  (cytosol)
   Genes: ACI3DL_RS13720

13. Xanthine dehydrogenase, EC 1.17.1.4
   H2O + NAD+ + Xanthine => H+ + NADH + Urate  (cytosol)
   Genes: ACI3DL_RS07290 or ACI3DL_RS07270

14. Xanthine phosphoribosyltransferase, EC 2.4.2.8
   5-Phospho-alpha-D-ribose 1-diphosphate + Xanthine => Diphosphate + Xanthosine 5'-phosphate  (cytosol)
   Genes: ACI3DL_RS07265

15. Guanine phosphoribosyltransferase, EC 2.4.2.8
   Guanine + 5-Phospho-alpha-D-ribose 1-diphosphate => GMP + Diphosphate  (cytosol)
   Genes: hpt

16. Guanylate kinase (GMP:ATP), EC 2.7.4.8
   ATP + GMP <=> ADP + GDP  (cytosol)
   Genes: gmk or ACI3DL_RS14490

17. Purine-nucleoside phosphorylase (Guanosine), EC 2.4.2.15
   Guanosine + Phosphate <=> Guanine + Alpha-D-Ribose 1-phosphate  (cytosol)
   Genes: ACI3DL_RS12570

18. Pyrimidine-nucleoside phosphorylase (uracil), EC 2.4.2.3
   Phosphate + Uridine <=> Alpha-D-Ribose 1-phosphate + Uracil  (cytosol)
   Genes: udp

19. Uracil phosphoribosyltransferase, EC 2.4.2.9
   5-Phospho-alpha-D-ribose 1-diphosphate + Uracil => Diphosphate + UMP  (cytosol)
   Genes: upp

20. 5'-nucleotidase (UMP), EC 3.1.3.5
   H2O + UMP => Phosphate + Uridine  (cytosol)
   Genes: ACI3DL_RS06920

21. Uridine kinase  ATPUridine, EC 2.7.1.48
   ATP + Uridine => ADP + H+ + UMP  (cytosol)
   Genes: ACI3DL_RS09075 or ACI3DL_RS07600

22. UMP kinase, EC 2.7.4.4
   ATP + UMP <=> ADP + UDP  (cytosol)
   Genes: cmk or pyrH

23. Uridine kinase (GTP:Uridine), EC 2.7.1.48
   GTP + Uridine => GDP + H+ + UMP  (cytosol)
   Genes: ACI3DL_RS09075 or ACI3DL_RS07600

24. Adenylate kinase, EC 2.7.4.3
   AMP + ATP <=> 2 ADP  (cytosol)
   Genes: ACI3DL_RS02040

25. Adentylate kinase (GTP), EC 2.7.4.4
   AMP + GTP <=> ADP + GDP  (cytosol)
   Genes: ACI3DL_RS14490 or ACI3DL_RS02040

26. Adenosine kinase, EC 2.7.1.74
   Adenosine + ATP => ADP + AMP + H+  (cytosol)
   Genes: ACI3DL_RS02040

27. Ap4A synthetase, EC 2.7.7
   2 ATP + H+ => P1,P4-Bis(5'-adenosyl) tetraphosphate + Diphosphate  (cytosol)
   Genes: lysS

28. Ap4A hydrolase, EC 3.6.1.41
   P1,P4-Bis(5'-adenosyl) tetraphosphate + H2O => 2 ADP + 2 H+  (cytosol)

29. ATP amine hydrolysis (spontaneous), EC 3.5.4.18
   ATP + H+ + H2O => ITP + Ammonium  (cytosol)
   Genes: none (spontaneous)

30. Adentylate kinase (ITP)
   AMP + ITP <=> ADP + IDP  (cytosol)
   Genes: ACI3DL_RS02040

31. Nucleoside-triphosphatase (ITP), EC 3.6.1.5
   H2O + ITP => H+ + IDP + Phosphate  (cytosol)
   Genes: rsgA

32. Nucleoside triphosphate pyrophosphorylase (itp), EC 3.6.1.8
   H2O + ITP => H+ + IMP + Diphosphate  (cytosol)
   Genes: rdgB

33. Cytidine deaminase, EC 3.5.4.5
   Cytidine + H+ + H2O => Ammonium + Uridine  (cytosol)
   Genes: cdd

34. ATP:cytidine 5'-phosphotransferase, EC 2.7.1.48
   ATP + Cytidine => ADP + CMP + H+  (cytosol)
   Genes: ACI3DL_RS09075

35. Cytidine kinase (GTP), EC 2.7.1.48
   Cytidine + GTP => CMP + GDP + H+  (cytosol)
   Genes: ACI3DL_RS09075 or ACI3DL_RS07600

36. Cytidylate kinase (CMP), EC 2.7.4.25
   ATP + CMP <=> ADP + CDP  (cytosol)
   Genes: cmk

37. Ribonucleoside-diphosphate reductase (CDP), EC 1.17.4.1
   CDP + Reduced thioredoxin => DCDP + H2O + Oxidized thioredoxin  (cytosol)
   Genes: trxA

38. Cytidylate kinase (dCMP), EC 2.7.4.25
   ATP + DCMP <=> ADP + DCDP  (cytosol)
   Genes: cmk

39. Deoxyadenosine deaminase, EC 3.5.4.4
   Deoxyadenosine + H+ + H2O => Deoxyinosine + Ammonium  (cytosol)
   Genes: add

40. Deoxyadenylate kinase, EC 2.7.4.3
   ATP + DAMP <=> ADP + DADP  (cytosol)
   Genes: ACI3DL_RS15000 or ACI3DL_RS02040

41. Deoxycytidine deaminase, EC 3.5.4.5
   Deoxycytidine + H+ + H2O => Deoxyuridine + Ammonium  (cytosol)
   Genes: cdd

42. Diguanylate cyclase
   2 GTP => 2 Diphosphate + Cyclic diguanosine monophosphate  (cytosol)
   Genes: ACI3DL_RS01550 or ACI3DL_RS12790 or vanR or ACI3DL_RS12365 or ACI3DL_RS01545

43. GTP diphosphohydrolase, EC 3.6.1.5
   GTP + 2 H2O => GMP + 2 H+ + 2 Phosphate  (cytosol)
   Genes: ACI3DL_RS10660

44. GTP amine hydrolysis (spontaneous)
   GTP + H+ + H2O => Ammonium + XTP  (cytosol)
   Genes: none (spontaneous)

45. Nucleoside triphosphate pyrophosphorylase (xtp), EC 3.6.1.66
   H2O + XTP => H+ + Diphosphate + Xanthosine 5'-phosphate  (cytosol)
   Genes: rdgB

46. Linear diguanylate phosphodiesterase
   H2O + 5-Phosphoguanylyl(3->5)guanosine => 2 GMP + H+  (cytosol)

47. Nucleoside-diphosphate kinase (ATP:UDP), EC 2.7.4.6
   ATP + UDP <=> ADP + UTP  (cytosol)

48. Ribonucleoside triphosphate reductase  UTP, EC 1.17.4.2
   Reduced thioredoxin + UTP => DUTP + H2O + Oxidized thioredoxin  (cytosol)
   Genes: nrdD

49. DUTP diphosphatase, EC 3.6.1.23
   DUTP + H2O => DUMP + H+ + Diphosphate  (cytosol)
   Genes: ACI3DL_RS07675 or ACI3DL_RS12975

50. 5'-nucleotidase (dUMP), EC 3.1.3.89
   DUMP + H2O => Deoxyuridine + Phosphate  (cytosol)
   Genes: ACI3DL_RS06920

51. Thymidylate synthase, EC 2.1.1.45
   DUMP + 5,10-Methylenetetrahydrofolate => 7,8-Dihydrofolate + DTMP  (cytosol)
   Genes: thyA

52. DTMP kinase, EC 2.7.4.9
   ATP + DTMP <=> ADP + DTDP  (cytosol)

53. Nucleoside-diphosphate kinase (ATP:dTDP), EC 2.7.4.6
   ATP + DTDP <=> ADP + DTTP  (cytosol)

54. 5'-nucleotidase (dTMP), EC 3.1.3.89
   DTMP + H2O => Phosphate + Thymidine  (cytosol)
   Genes: ACI3DL_RS06920

55. Thymidine kinase (ATP:thymidine), EC 2.7.1.21
   ATP + Thymidine => ADP + DTMP + H+  (cytosol)

56. Uridylate kinase (dUMP), EC 2.7.4.9
   ATP + DUMP <=> ADP + DUDP  (cytosol)
   Genes: cmk or pyrH

57. Nucleoside-diphosphate kinase (ATP:dUDP), EC 2.7.4.6
   ATP + DUDP <=> ADP + DUTP  (cytosol)

58. Nicotinate-nucleotide adenylyltransferase, EC 2.7.7.18
   ATP + H+ + Nicotinate D-ribonucleotide <=> Deamino-NAD+ + Diphosphate  (cytosol)
   Genes: ACI3DL_RS02660 or nadD

59. Nucleoside-triphosphatase (GTP), EC 3.6.5.6
   GTP + H2O => GDP + H+ + Phosphate  (cytosol)
   Genes: rsgA

60. Nucleoside-triphosphatase (CTP), EC 3.6.1.5
   CTP + H2O => CDP + H+ + Phosphate  (cytosol)
   Genes: rsgA

61. Nucleoside triphosphate pyrophosphorylase (gtp), EC 3.6.1.8
   GTP + H2O => GMP + H+ + Diphosphate  (cytosol)
   Genes: ACI3DL_RS11020

62. Nucleoside triphosphate tripolyhydrolase
   GTP + H2O => Guanosine + Inorganic triphosphate  (cytosol)
   Genes: ACI3DL_RS14870

63. Ribonucleoside-diphosphate reductase (ADP), EC 1.17.4.1
   ADP + Reduced thioredoxin => DADP + H2O + Oxidized thioredoxin  (cytosol)
   Genes: trxA

64. Ribonucleoside-diphosphate reductase (GDP), EC 1.17.4.1
   GDP + Reduced thioredoxin => DGDP + H2O + Oxidized thioredoxin  (cytosol)
   Genes: trxA

65. Deoxyguanylate kinase (dGMP:ATP), EC 2.7.4.8
   ATP + DGMP <=> ADP + DGDP  (cytosol)
   Genes: gmk

66. Nucleoside-diphosphate kinase (ATP:dGDP), EC 2.7.4.6
   ATP + DGDP <=> ADP + DGTP  (cytosol)

67. Nucleoside triphosphate pyrophosphorylase (dgtp), EC 3.6.1.19
   DGTP + H2O => DGMP + H+ + Diphosphate  (cytosol)
   Genes: ACI3DL_RS11020

68. Nucleoside triphosphate tripolyhydrolase, EC 3.1.5.1
   DGTP + H2O => Deoxyguanosine + Inorganic triphosphate  (cytosol)
   Genes: ACI3DL_RS14870

69. Ribonucleoside-diphosphate reductase (UDP), EC 1.17.4.1
   Reduced thioredoxin + UDP => DUDP + H2O + Oxidized thioredoxin  (cytosol)
   Genes: trxA

70. Ribonucleoside triphosphate reductase  ATP, EC 1.17.4.2
   ATP + Reduced thioredoxin => DATP + H2O + Oxidized thioredoxin  (cytosol)
   Genes: nrdD

71. Ribonucleoside triphosphate reductase  GTP, EC 1.17.4.2
   GTP + Reduced thioredoxin => DGTP + H2O + Oxidized thioredoxin  (cytosol)
   Genes: nrdD

72. Ribonucleoside triphosphate reductase  CTP, EC 1.17.4.2
   CTP + Reduced thioredoxin => DCTP + H2O + Oxidized thioredoxin  (cytosol)
   Genes: nrdD

Subsystem: Nucleotide Salvage Pathway